One subsystem of EMBL GEMs Mycobacterium vanbaalenii PYR 1, a genome-scale metabolic model of Mycobacterium vanbaalenii PYR 1: 11 reactions and 12 genes.
The model file names no subsystems; reactions are grouped by the subsystem or pathway that their identifiers have in BiGG, VMH, KEGG or MetaCyc, so a group may be only a fragment of its pathway.

reaction | equation | compartment | EC | gene rule | PMID
Allantoate amidinohydrolase  reversible | Allantoate + H2O <-> (-)-Ureidoglycolate + Urea | cytosol | 3.5.3.4 | WP_011778208.1 | -
Phosphoribosylpyrophosphate synthetase | ATP + Alpha-D-Ribose 5-phosphate <-> AMP + H+ + 5-Phospho-alpha-D-ribose 1-diphosphate | cytosol | 2.7.6.1 | WP_011781930.1 | -
ATP phosphoribosyltransferase | ATP + 5-Phospho-alpha-D-ribose 1-diphosphate -> Diphosphate + 1-(5-Phosphoribosyl)-ATP | cytosol | 2.4.2.17 | WP_011780669.1 | -
Phosphoribosyl-ATP pyrophosphatase | H2O + 1-(5-Phosphoribosyl)-ATP -> H+ + Diphosphate + 1-(5-Phosphoribosyl)-AMP | cytosol | 3.6.1.31 | WP_011780670.1 | -
Phosphoribosyl-AMP cyclohydrolase | H2O + 1-(5-Phosphoribosyl)-AMP -> 1-(5-Phosphoribosyl)-5-[(5-phosphoribosylamino)methylideneamino]imidazole-4-carboxamide | cytosol | 3.5.4.19 | WP_011780026.1 | -
1-(5-phosphoribosyl)-5-[(5-phosphoribosylamino)methylideneamino)imidazole-4-carboxamide isomerase | 1-(5-Phosphoribosyl)-5-[(5-phosphoribosylamino)methylideneamino]imidazole-4-carboxamide <-> 5-[(5-phospho-1-deoxyribulos-1-ylamino)methylideneamino]-1-(5-phosphoribosyl)imidazole-4-carboxamide | cytosol | 5.3.1.16 | WP_036373015.1 | -
Imidazole-glycerol-3-phosphate synthase | L-Glutamine + 5-[(5-phospho-1-deoxyribulos-1-ylamino)methylideneamino]-1-(5-phosphoribosyl)imidazole-4-carboxamide -> 5-Amino-1-(5-Phospho-D-ribosyl)imidazole-4-carboxamide + D-erythro-1-(Imidazol-4-yl)glycerol 3-phosphate + L-Glutamate + H+ | cytosol | 4.1.3.- | WP_011780025.1 | -
Imidazoleglycerol-phosphate dehydratase | D-erythro-1-(Imidazol-4-yl)glycerol 3-phosphate -> H2O + 3-(Imidazol-4-yl)-2-oxopropyl phosphate | cytosol | 4.2.1.19 | WP_086008507.1 | -
Histidinol-phosphate transaminase | L-Glutamate + 3-(Imidazol-4-yl)-2-oxopropyl phosphate -> 2-Oxoglutarate + L-Histidinol phosphate | cytosol | 2.6.1.9 | WP_011780020.1 or WP_011782728.1 | -
Histidinol-phosphatase | H2O + L-Histidinol phosphate -> L-Histidinol + Phosphate | cytosol | 3.1.3.15 | WP_011779146.1 | -
Histidinol dehydrogenase | H2O + L-Histidinol + 2 Nicotinamide adenine dinucleotide -> 3 H+ + L-Histidine + 2 Nicotinamide adenine dinucleotide - reduced | cytosol | 1.1.1.23 | WP_011780019.1 | -

Genes: WP_011778208.1, WP_011780669.1, WP_011780019.1, WP_011779146.1, WP_011780020.1, WP_011782728.1, WP_011780025.1, WP_086008507.1, WP_011780026.1, WP_011780670.1, WP_036373015.1, WP_011781930.1

Subsystem: Histidine metabolism